Cardiolipin Biosynthesis CL(i-14:0/a-17:0/a-17:0/i-24:0) (SMP0061535, PW062487)

Organism: Homo sapiens
Category: Disease

Steps
1. NADH + Dihydroxyacetone phosphate + Hydrogen Ion => NAD + Glycerol 3-phosphate; catalyst: Glycerol-3-phosphate dehydrogenase [NAD(+)], cytoplasmic (GPD1)
2. Isotetradecanoyl-CoA + Glycerol 3-phosphate => Coenzyme A + LPA(i-14:0/0:0); catalyst: Glycerol-3-phosphate acyltransferase 1, mitochondrial (GPAM)
3. LPA(i-14:0/0:0) + Anteisoheptadecanoyl-CoA => Coenzyme A + PA(i-14:0/a-17:0); catalyst: 1-acyl-sn-glycerol-3-phosphate acyltransferase epsilon (AGPAT5)
4. PA(i-14:0/a-17:0) + Cytidine triphosphate => CDP-DG(i-14:0/a-17:0) + Pyrophosphate; catalyst: Phosphatidate cytidylyltransferase 2 (CDS2); EC 2.7.7.41
5. CDP-DG(i-14:0/a-17:0) + Glycerol 3-phosphate => Cytidine monophosphate + PGP(i-14:0/a-17:0); catalyst: CDP-diacylglycerol--glycerol-3-phosphate 3-phosphatidyltransferase, mitochondrial (PGS1); EC 2.7.8.5
6. Water + PGP(i-14:0/a-17:0) => PG(i-14:0/a-17:0) + Phosphate; catalyst: Phosphatidylglycerophosphatase and protein-tyrosine phosphatase 1 (PTPMT1)
7. PG(i-14:0/a-17:0) + CDP-DG(a-17:0/i-24:0) => Cytidine monophosphate + CL(i-14:0/a-17:0/a-17:0/i-24:0); catalyst: Cardiolipin synthase (CRLS1)

Linked pathways
Glycolysis via Dihydroxyacetone phosphate

Proteins
Phosphatidate cytidylyltransferase 2 (CDS2, O95674); Cardiolipin synthase (CRLS1, Q9UJA2); CDP-diacylglycerol--glycerol-3-phosphate 3-phosphatidyltransferase, mitochondrial (PGS1, Q32NB8); Glycerol-3-phosphate acyltransferase 1, mitochondrial (GPAM, Q9HCL2); Glycerol-3-phosphate dehydrogenase [NAD(+)], cytoplasmic (GPD1, P21695); Phosphatidylglycerophosphatase and protein-tyrosine phosphatase 1 (PTPMT1, Q8WUK0); 1-acyl-sn-glycerol-3-phosphate acyltransferase epsilon (AGPAT5, Q9NUQ2)

Metabolites
Anteisoheptadecanoyl-CoA; CDP-DG(a-17:0/i-24:0); CDP-DG(i-14:0/a-17:0); CL(i-14:0/a-17:0/a-17:0/i-24:0); Coenzyme A; Cytidine monophosphate; Cytidine triphosphate; Dihydroxyacetone phosphate; Glycerol 3-phosphate; Hydrogen Ion; Isotetradecanoyl-CoA; LPA(i-14:0/0:0); NAD; NADH; PA(i-14:0/a-17:0); PG(i-14:0/a-17:0); PGP(i-14:0/a-17:0); Phosphate; Pyrophosphate; Water

Summary
Cardiolipin (CL) is an important component of the inner mitochondrial membrane where it constitutes about 20% of the total lipid composition. It is essential for the optimal function of numerous enzymes that are involved in mitochondrial energy metabolism. (Wikipedia) Cardiolipin biosynthesis occurs mainly in the mitochondria, but there also exists an alternative synthesis route for CDP-diacylglycerol that takes place in the endoplasmic reticulum. This second route may supplement this pathway. All membrane-localized enzymes are coloured dark green in the image. First, dihydroxyacetone phosphate (or glycerone phosphate) from glycolysis is used by the cytosolic enzyme glycerol-3-phosphate dehydrogenase [NAD(+)] to synthesize sn-glycerol 3-phosphate. Second, the mitochondrial outer membrane enzyme glycerol-3-phosphate acyltransferase esterifies an acyl-group to the sn-1 position of sn-glycerol 3-phosphate to form 1-acyl-sn-glycerol 3-phosphate (lysophosphatidic acid or LPA). Third, the enzyme 1-acyl-sn-glycerol-3-phosphate acyltransferase converts LPA into phosphatidic acid (PA or 1,2-diacyl-sn-glycerol 3-phosphate) by esterifying an acyl-group to the sn-2 position of the glycerol backbone. PA is then transferred to the inner mitochondrial membrane to continue cardiolipin synthesis. Fourth, magnesium-dependent phosphatidate cytidylyltransferase catalyzes the conversion of PA into CDP-diacylglycerol. Fifth, CDP-diacylglycerol--glycerol-3-phosphate 3-phosphatidyltransferase synthesizes phosphatidylglycerophosphate (PGP). Sixth, phosphatidylglycerophosphatase and protein-tyrosine phosphatase dephosphorylates PGP to form phosphatidylglycerol (PG). Last, cardiolipin synthase catalyzes the synthesis of cardiolipin by transferring a phosphatidyl group from a second CDP-diacylglycerol to PG. It requires a divalent metal cation cofactor. Newly synthesized cardiolipins undergo remodeling, a process carried out by the enzyme tafazzin. A mutated tafazzin gene disrupts this post-synthetic remodeling and causes Barth syndrome (BTHS), an X-linked human disease (PMID: 16973164). BTHS patients seem to lack acyl specificity and consequently, many potential cardiolipin species can exist (PMID: 16226238).

References
PMID 16678169, PMID 21173190, PMID 22409430, PMID 18238778, PMID 16460752, PMID 24549054, PMID 7772607, PMID 14702039, PMID 17974005